Membrane bioenergetics in an organism or community that the file does not name
Subsystem of SRR9220540.asm1 (Gibbons-Lab/2021_microbiome_course_data), a genome-scale metabolic model of an organism or community that the file does not name. It holds 5 reactions and 16 genes.
The model file names no subsystems; reactions are grouped by the subsystem or pathway that their identifiers have in BiGG, VMH, KEGG or MetaCyc, so a group may be only a fragment of its pathway.

- 2 H+ [cytosol] + Menaquinol 7 [cytosol] + 0.5 O2 [cytosol] => H2O [cytosol] + 2 H+ [extracellular space] + Menaquinone 7 [cytosol]. Menaquinol oxidase  71 protons, encoded by (k141_1333_144 and k141_1333_145) or (k141_1931_13 and k141_1931_14) or (k141_1333_144 and k141_1566_150 and k141_1982_16 and k141_1982_17).
- 4 H+ [cytosol] + Menaquinol 7 [cytosol] + 0.5 O2 [cytosol] => H2O [cytosol] + 4 H+ [extracellular space] + Menaquinone 7 [cytosol]. Menauinol oxidase  72 protons, encoded by k141_1931_12 and k141_1931_13 and k141_1931_14.
- FMN C17H19N4O9P + H+ + Nicotinamide adenine dinucleotide phosphate - reduced => Flavin mononucleotide reduced C17H21N4O9P + Nicotinamide adenine dinucleotide phosphate in the cytosol. FMN reductase  NADPH dependent, encoded by k141_1333_27.
- Farnesyl diphosphate + H2O + Protoheme => Heme O C49H56FeN4O5 + Diphosphate in the cytosol. Heme O synthase (EC 2.5.1.-), encoded by k141_1931_16.
- 2 H+ [cytosol] + Menaquinol 7 [cytosol] + Nitrate [cytosol] => H2O [cytosol] + 2 H+ [extracellular space] + Menaquinone 7 [cytosol] + Nitrite [cytosol]. Nitrate reductase, encoded by k141_1584_28 or (k141_1584_28 and k141_854_2) or (k141_400_10 and k141_400_11 and k141_400_8) or (k141_400_10 and k141_400_11 and k141_400_9).